One subsystem of 698957.3 (emmamglass/bacterialvaginosis_interactions), a genome-scale metabolic model of Gardnerella vaginalis 1500E: 33 reactions and 5 genes.
The model file names no subsystems; reactions are grouped by the subsystem or pathway that their identifiers have in BiGG, VMH, KEGG or MetaCyc, so a group may be only a fragment of its pathway.
Identifiers like gva:HMPREF0424_1197 are KEGG genes, often of other species, which seem to stand in for this genome's matching genes.

- D-3-Hydroxydodecanoyl-[acp] + NADP <-> 3-oxododecanoyl-acp + NADPH in the cytosol. 3-Oxo-Dodecanoyl-[Acyl-Carrier Protein] Reductase (EC 1.1.1.100, 2.3.1.85, 2.3.1.86), encoded by gva:HMPREF0424_1197.
- Decanoyl-ACP + Malonyl-acyl-carrierprotein- <-> CO2 + 3-oxododecanoyl-acp + ACP in the cytosol. 3-oxo-dodecanoyl-[acyl-carrier protein] synthase (EC 2.3.1.179, 2.3.1.180, 2.3.1.41), encoded by gva:HMPREF0424_1197.
- Myristoyl-ACP + Malonyl-acyl-carrierprotein- <-> 3-oxohexadecanoyl-acp + ACP + CO2 in the cytosol. 3-oxoacyl-[acyl-carrier-protein] synthase (EC 2.3.1.179, 2.3.1.180, 2.3.1.41), encoded by gva:HMPREF0424_1197.
- R-3-hydroxypalmitoyl-acyl-carrierprotein- + NADP + 2 H+ <-> NADPH + 3-oxohexadecanoyl-acp in the cytosol. (3R)-3-Hydroxypalmitoyl-[acyl-carrier-protein]:NADP+ oxidoreductase (EC 1.1.1.100, 2.3.1.85, 2.3.1.86), encoded by gva:HMPREF0424_1197.
- Acetyl-ACP + Malonyl-acyl-carrierprotein- <-> Acetoacetyl-ACP + CO2 + ACP in the cytosol. Acetoacetyl-[Acyl-Carrier Protein] Synthase (EC 2.3.1.179, 2.3.1.180, 2.3.1.41), encoded by gva:HMPREF0424_1197.
- (R)-3-Hydroxybutanoyl-[acyl-carrier protein] + NADP <-> NADPH + Acetoacetyl-ACP in the cytosol. (3R)-3-Hydroxybutanoyl-[acyl-carrier protein]:NADP+ oxidoreductase (EC 1.1.1.100, 2.3.1.85, 2.3.1.86), encoded by gva:HMPREF0424_1197.
- hexadecanoyl-acp + H+ + Malonyl-acyl-carrierprotein- <-> 3-Oxostearoyl-[acp] + CO2 + ACP in the cytosol. 3-Oxoacyl-[Acyl-Carrier-Protein] Synthase Homolog (EC 2.3.1.-, 2.3.1.179, 2.3.1.41), encoded by gva:HMPREF0424_1197.
- Dodecanoyl-ACP + Malonyl-acyl-carrierprotein- <-> CO2 + 3-oxotetradecanoyl-acp + ACP in the cytosol. Beta-Ketoacyl-Acp Synthetase (EC 2.3.1.179, 2.3.1.180, 2.3.1.41), encoded by gva:HMPREF0424_1197.
- HMA + NADP <-> 3-oxotetradecanoyl-acp + NADPH in the cytosol. 3-Oxo-Meristoyl-[Acyl-Carrier Protein] Reductase (EC 1.1.1.100, 2.3.1.85, 2.3.1.86), encoded by gva:HMPREF0424_1197.
- Malonyl-CoA + H+ + ACP <-> CoA + Malonyl-acyl-carrierprotein- in the cytosol. FabD (EC 2.3.1.39, 2.3.1.85, 2.3.1.86), encoded by gva:HMPREF0424_1197.
- Octanoyl-ACP + Malonyl-acyl-carrierprotein- <-> 3-oxodecanoyl-acp + CO2 + ACP in the cytosol. 3-oxo-decanoyl-[acyl-carrier protein] synthase (EC 2.3.1.179, 2.3.1.180, 2.3.1.41), encoded by gva:HMPREF0424_1197.
- (R)-3-Hydroxydecanoyl-[acyl-carrier protein] + NADP <-> NADPH + H+ + 3-oxodecanoyl-acp in the cytosol. (3R)-3-Hydroxydecanoyl-[acyl-carrier-protein]:NADP+ oxidoreductase (EC 1.1.1.100, 2.3.1.85, 2.3.1.86), encoded by gva:HMPREF0424_1197.
- Acetyl-CoA + ACP <-> CoA + Acetyl-ACP in the cytosol. 3-oxoacyl-[acyl-carrier-protein] synthase III, beta-ketoacyl-ACP synthase III / 3-ketoacyl-acyl carrier protein synthase III (KAS III) (EC 2.3.1.179, 2.3.1.180, 2.3.1.38), encoded by gva:HMPREF0424_1197.
- Butyryl-ACP + Malonyl-acyl-carrierprotein- <-> 3-Oxohexanoyl-[acp] + CO2 + ACP in the cytosol. 3-oxo-hexanoyl-[acyl-carrier protein] synthase (EC 2.3.1.179, 2.3.1.180, 2.3.1.41), encoded by gva:HMPREF0424_1197.
- NADP + D-3-Hydroxyhexanoyl-[acp] <-> NADPH + 3-Oxohexanoyl-[acp] in the cytosol. 3-Hydroxyhexanoyl-[Acyl-Carrier Protein] Reductase (EC 1.1.1.100, 2.3.1.85, 2.3.1.86), encoded by gva:HMPREF0424_1197.
- H+ + Hexanoyl-ACP + Malonyl-acyl-carrierprotein- <-> CO2 + 3-oxooctanoyl-acp + ACP in the cytosol. 3-oxo-octanoyl-[acyl-carrier protein] synthase (EC 2.3.1.179, 2.3.1.180, 2.3.1.41), encoded by gva:HMPREF0424_1197.
- (R)-3-Hydroxyoctanoyl-[acyl-carrier protein] + NADP <-> 3-oxooctanoyl-acp + NADPH + H+ in the cytosol. (3R)-3-Hydroxyoctanoyl-[acyl-carrier-protein]:NADP+ oxidoreductase (EC 1.1.1.100, 2.3.1.85, 2.3.1.86), encoded by gva:HMPREF0424_1197.
- Dodecanoyl-ACP + NAD <-> (2E)-Dodecenoyl-[acp] + NADH + 2 H+ in the cytosol. Trans Dodec-2-Enoyl-[Acp] Reductase (EC 1.3.1.9, 2.3.1.86), encoded by gva:HMPREF0424_1197.
- D-3-Hydroxydodecanoyl-[acp] <-> H2O + (2E)-Dodecenoyl-[acp] in the cytosol. Fatty-Acid Synthase (EC 2.3.1.85, 2.3.1.86, 4.2.1.58), encoded by gva:HMPREF0424_1197.
- Decanoyl-ACP + NAD <-> (2E)-Decenoyl-[acp] + NADH + 2 H+ in the cytosol. 2enoyl-acp reductase (c10:0) (EC 1.3.1.9, 2.3.1.86), encoded by gva:HMPREF0424_1197.
- (R)-3-Hydroxydecanoyl-[acyl-carrier protein] <-> H2O + H+ + (2E)-Decenoyl-[acp] in the cytosol. Fatty-Acid Synthase (EC 2.3.1.85, 2.3.1.86, 4.2.1.58), encoded by gva:HMPREF0424_1197.
- (R)-3-Hydroxyoctanoyl-[acyl-carrier protein] <-> (2E)-Octenoyl-[acp] + H2O in the cytosol. Fatty-Acid Synthase (EC 2.3.1.85, 2.3.1.86, 4.2.1.58), encoded by gva:HMPREF0424_1197.
- Octanoyl-ACP + NAD <-> NADH + H+ + (2E)-Octenoyl-[acp] in the cytosol. Trans Oct-2-Enoyl-[Acp] Reductase (EC 1.3.1.9, 2.3.1.86), encoded by gva:HMPREF0424_1197.
- HMA <-> (2E)-Tetradecenoyl-[acp] + H2O in the cytosol. Fatty-Acid Synthase (EC 2.3.1.85, 2.3.1.86, 4.2.1.59), encoded by gva:HMPREF0424_1197.
- NAD + Myristoyl-ACP <-> NADH + 2 H+ + (2E)-Tetradecenoyl-[acp] in the cytosol. C-acyltransferase(decarboxylating, oxoacyl- and enoyl-reducing) (EC 1.3.1.9, 2.3.1.86), encoded by gva:HMPREF0424_1197.
- NAD + hexadecanoyl-acp <-> (2E)-Hexadecenoyl-[acp] + NADH + H+ in the cytosol. 2enoyl-acp reductase (c16:0) (EC 1.3.1.9, 2.3.1.86), encoded by gva:HMPREF0424_1197.
- 2 H+ + R-3-hydroxypalmitoyl-acyl-carrierprotein- <-> H2O + (2E)-Hexadecenoyl-[acp] in the cytosol. Fatty-Acid Synthase (EC 2.3.1.85, 2.3.1.86, 4.2.1.61), encoded by gva:HMPREF0424_1197.
- Hexanoyl-ACP + NAD <-> (2E)-Hexenoyl-[acp] + NADH + H+ in the cytosol. Trans Hex-2-Enoyl-[Acp]-Reductase (EC 1.3.1.9, 2.3.1.86), encoded by gva:HMPREF0424_1197.
- D-3-Hydroxyhexanoyl-[acp] <-> H2O + (2E)-Hexenoyl-[acp] in the cytosol. Fatty-Acid Synthase (EC 2.3.1.85, 2.3.1.86, 4.2.1.58), encoded by gva:HMPREF0424_1197.
- Butyryl-ACP + NAD <-> But-2-enoyl-[acyl-carrier protein] + NADH + 2 H+ in the cytosol. 2enoyl-acp reductase (c4:0) (EC 1.3.1.9, 2.3.1.86), encoded by gva:HMPREF0424_1197.
- (R)-3-Hydroxybutanoyl-[acyl-carrier protein] <-> H2O + But-2-enoyl-[acyl-carrier protein] in the cytosol. Crotonoyl-[Acyl-Carrier-Protein] Hydratase (EC 4.2.1.58), encoded by gva:HMPREF0424_1197.
- Palmitate + ATP + CoA -> Palmitoyl-CoA + PPi + AMP + H+ in the cytosol. Acyl-Coenzyme A Ligase (EC 6.2.1.3), encoded by gva:HMPREF0424_0812 or gva:HMPREF0424_0860 or gva:HMPREF0424_0949.
- ATP + Acetyl-CoA + H2CO3 -> ADP + Phosphate + H+ + Malonyl-CoA in the cytosol. ACCOACr (EC 6.4.1.2), encoded by gva:HMPREF0424_1199.

Genes: gva:HMPREF0424_1197, gva:HMPREF0424_0812, gva:HMPREF0424_0860, gva:HMPREF0424_0949, gva:HMPREF0424_1199

Subsystem: Fatty acid biosynthesis